One subsystem of photoautotrophy (WiFuchs/cvmax), a genome-scale metabolic model of an organism or community that the file does not name: 46 reactions and 13 genes.
The model file names no subsystems; reactions are grouped by the subsystem or pathway that their identifiers have in BiGG, VMH, KEGG or MetaCyc, so a group may be only a fragment of its pathway.

- 5-Fluorouracil [extracellular] ⇌ 5-Fluorouracil [cytoplasm]. nucleobase transport, fluorouracil (extracellular), encoded by maker_Scaffold_5-augustus-gene-0.195.
- 5-Formyltetrahydrofolate [extracellular] + H+ [extracellular] ⇌ 5-Formyltetrahydrofolate [cytoplasm] + H+ [cytoplasm]. 5-Formyltetrahydrofolate uptake carrier, plasma membrane, no gene assigned.
- 6-Mercaptopurine [extracellular] ⇌ 6-Mercaptopurine [cytoplasm]. nucleobase transport, 6-mercaptopurine (extracellular), encoded by maker_Scaffold_5-augustus-gene-0.195.
- Adenine [extracellular] ⇌ Adenine [cytoplasm]. adenine transport via diffusion, no gene assigned.
- Citalopram [extracellular] ⇌ Citalopram [cytoplasm]. citalopram transport (extracellular), no gene assigned.
- CO2 [extracellular] ⇌ CO2 [cytoplasm]. CO2 transport, extracellular, no gene assigned.
- Fe2+ [extracellular] + GTP [cytoplasm] + H2O [cytoplasm] → Fe2+ [cytoplasm] + GDP [cytoplasm] + H+ [cytoplasm] + Phosphate [cytoplasm]. ferrous iron uptake (GTP-dependent), plasma membrane, encoded by genemark_Scaffold_960-abinit-gene-0.8.
- 4 Fe2+ [extracellular] + 4 H+ [extracellular] + O2 [extracellular] → 4 Fe3+ [cytoplasm] + 2 H2O [extracellular]. ferric iron updtake (oxidizing), plasma membrane (EC 1.16.3.1), encoded by maker_Scaffold_1851-snap-gene-0.13.
- L-Glutamine [extracellular] ⇌ L-Glutamine [cytoplasm]. L-glutamine transport via diffusion, no gene assigned.
- Glycolate [extracellular] ⇌ Glycolate [cytoplasm]. glycolate transport via diffusion, no gene assigned.
- Guanine [extracellular] ⇌ Guanine [cytoplasm]. guanine transport via diffusion, no gene assigned.
- H2O [extracellular] ⇌ H2O [cytoplasm]. H2O transport, extracellular, encoded by maker_Scaffold_899-augustus-gene-0.126.
- Lidocaine [extracellular] ⇌ Lidocaine [cytoplasm]. lidocaine transport (extracellular), no gene assigned.
- Monoethylglycinexylidide [extracellular] ⇌ Monoethylglycinexylidide [cytoplasm]. monoethylglycinexylidide transport (extracellular), no gene assigned.
- H+ [extracellular] + Ammonium [extracellular] ⇌ H+ [cytoplasm] + Ammonium [cytoplasm]. ammonia transport, extracellular, no gene assigned.
- O2 [extracellular] ⇌ O2 [cytoplasm]. O2 transport in via diffusion, no gene assigned.
- L-Ornithine [extracellular] ⇌ L-Ornithine [cytoplasm]. ornithine transport via diffusion, no gene assigned.
- ATP [cytoplasm] + H2O [cytoplasm] + 1-Phosphatidyl-D-myo-inositol (1-(11Z)-octadecenoyl,2-hexadecanoyl, 18:1(11Z)/16:0) [cytoplasm] → ADP [cytoplasm] + H+ [cytoplasm] + 1-Phosphatidyl-D-myo-inositol (1-(11Z)-octadecenoyl,2-hexadecanoyl, 18:1(11Z)/16:0) [extracellular] + Phosphate [cytoplasm]. Aminophospholipid translocase (pail18111Z160), extracellular, encoded by maker_Scaffold_571-augustus-gene-0.82.
- ATP [cytoplasm] + H2O [cytoplasm] + 1-Phosphatidyl-D-myo-inositol (1-(9Z)-octadecenoyl,2-hexadecanoyl, 18:1(9Z)/16:0) [cytoplasm] → ADP [cytoplasm] + H+ [cytoplasm] + 1-Phosphatidyl-D-myo-inositol (1-(9Z)-octadecenoyl,2-hexadecanoyl, 18:1(9Z)/16:0) [extracellular] + Phosphate [cytoplasm]. Aminophospholipid translocase (pail1819Z160), extracellular, encoded by maker_Scaffold_571-augustus-gene-0.82.
- ATP [cytoplasm] + H2O [cytoplasm] + phosphatidylethanolamine (18:0/18:1(9Z)) [cytoplasm] → ADP [cytoplasm] + H+ [cytoplasm] + phosphatidylethanolamine (18:0/18:1(9Z)) [extracellular] + Phosphate [cytoplasm]. Aminophospholipid translocase (pe1801819Z), extracellular, encoded by maker_Scaffold_571-augustus-gene-0.82.
- ATP [cytoplasm] + H2O [cytoplasm] + phosphatidylethanolamine (18:0/18:2(9Z,12Z)) [cytoplasm] → ADP [cytoplasm] + H+ [cytoplasm] + phosphatidylethanolamine (18:0/18:2(9Z,12Z)) [extracellular] + Phosphate [cytoplasm]. Aminophospholipid translocase (pe1801829Z12Z), extracellular, encoded by maker_Scaffold_571-augustus-gene-0.82.
- ATP [cytoplasm] + H2O [cytoplasm] + phosphatidylethanolamine (18:0/18:3(5Z,9Z,12Z)) [cytoplasm] → ADP [cytoplasm] + H+ [cytoplasm] + phosphatidylethanolamine (18:0/18:3(5Z,9Z,12Z)) [extracellular] + Phosphate [cytoplasm]. Aminophospholipid translocase (pe1801835Z9Z12Z), extracellular, encoded by maker_Scaffold_571-augustus-gene-0.82.
- ATP [cytoplasm] + H2O [cytoplasm] + phosphatidylethanolamine (18:0/18:4(5Z,9Z,12Z,15Z)) [cytoplasm] → ADP [cytoplasm] + H+ [cytoplasm] + phosphatidylethanolamine (18:0/18:4(5Z,9Z,12Z,15Z)) [extracellular] + Phosphate [cytoplasm]. Aminophospholipid translocase (pe1801845Z9Z12Z15Z), extracellular, encoded by maker_Scaffold_571-augustus-gene-0.82.
- ATP [cytoplasm] + H2O [cytoplasm] + phosphatidylethanolamine (18:1(11Z)/18:1(9Z)) [cytoplasm] → ADP [cytoplasm] + H+ [cytoplasm] + phosphatidylethanolamine (18:1(11Z)/18:1(9Z)) [extracellular] + Phosphate [cytoplasm]. Aminophospholipid translocase (pe18111Z1819Z), extracellular, encoded by maker_Scaffold_571-augustus-gene-0.82.
- ATP [cytoplasm] + H2O [cytoplasm] + phosphatidylethanolamine (18:1(11Z)/18:2(9Z,12Z)) [cytoplasm] → ADP [cytoplasm] + H+ [cytoplasm] + phosphatidylethanolamine (18:1(11Z)/18:2(9Z,12Z)) [extracellular] + Phosphate [cytoplasm]. Aminophospholipid translocase (pe18111Z1829Z12Z), extracellular, encoded by maker_Scaffold_571-augustus-gene-0.82.
- ATP [cytoplasm] + H2O [cytoplasm] + phosphatidylethanolamine (18:1(11Z)/18:3(5Z,9Z,12Z)) [cytoplasm] → ADP [cytoplasm] + H+ [cytoplasm] + phosphatidylethanolamine (18:1(11Z)/18:3(5Z,9Z,12Z)) [extracellular] + Phosphate [cytoplasm]. Aminophospholipid translocase (pe18111Z1835Z9Z12Z), extracellular, encoded by maker_Scaffold_571-augustus-gene-0.82.
- ATP [cytoplasm] + H2O [cytoplasm] + phosphatidylethanolamine (18:1(11Z)/18:4(5Z,9Z,12Z,15Z)) [cytoplasm] → ADP [cytoplasm] + H+ [cytoplasm] + phosphatidylethanolamine (18:1(11Z)/18:4(5Z,9Z,12Z,15Z)) [extracellular] + Phosphate [cytoplasm]. Aminophospholipid translocase (pe18111Z1845Z9Z12Z15Z), extracellular, encoded by maker_Scaffold_571-augustus-gene-0.82.
- ATP [cytoplasm] + H2O [cytoplasm] + phosphatidylethanolamine (18:1(9Z)/18:1(9Z)) [cytoplasm] → ADP [cytoplasm] + H+ [cytoplasm] + phosphatidylethanolamine (18:1(9Z)/18:1(9Z)) [extracellular] + Phosphate [cytoplasm]. Aminophospholipid translocase (pe1819Z1819Z), extracellular, encoded by maker_Scaffold_571-augustus-gene-0.82.
- ATP [cytoplasm] + H2O [cytoplasm] + phosphatidylethanolamine (18:1(9Z)/18:2(9Z,12Z)) [cytoplasm] → ADP [cytoplasm] + H+ [cytoplasm] + phosphatidylethanolamine (18:1(9Z)/18:2(9Z,12Z)) [extracellular] + Phosphate [cytoplasm]. Aminophospholipid translocase (pe1819Z1829Z12Z), extracellular, encoded by maker_Scaffold_571-augustus-gene-0.82.
- ATP [cytoplasm] + H2O [cytoplasm] + phosphatidylethanolamine (18:1(9Z)/18:3(5Z,9Z,12Z)) [cytoplasm] → ADP [cytoplasm] + H+ [cytoplasm] + phosphatidylethanolamine (18:1(9Z)/18:3(5Z,9Z,12Z)) [extracellular] + Phosphate [cytoplasm]. Aminophospholipid translocase (pe1819Z1835Z9Z12Z), extracellular, encoded by maker_Scaffold_571-augustus-gene-0.82.
- ATP [cytoplasm] + H2O [cytoplasm] + phosphatidylethanolamine (18:1(9Z)/18:4(5Z,9Z,12Z,15Z)) [cytoplasm] → ADP [cytoplasm] + H+ [cytoplasm] + phosphatidylethanolamine (18:1(9Z)/18:4(5Z,9Z,12Z,15Z)) [extracellular] + Phosphate [cytoplasm]. Aminophospholipid translocase (pe1819Z1845Z9Z12Z15Z), extracellular, encoded by maker_Scaffold_571-augustus-gene-0.82.
- ATP [cytoplasm] + H2O [cytoplasm] + phosphatidylethanolamine (18:2(9Z,12Z)/18:3(5Z,9Z,12Z)) [cytoplasm] → ADP [cytoplasm] + H+ [cytoplasm] + phosphatidylethanolamine (18:2(9Z,12Z)/18:3(5Z,9Z,12Z)) [extracellular] + Phosphate [cytoplasm]. Aminophospholipid translocase (pe1829Z12Z1835Z9Z12Z), extracellular, encoded by maker_Scaffold_571-augustus-gene-0.82.
- ATP [cytoplasm] + H2O [cytoplasm] + Phosphatidylglycerol (1-(11Z)-octadecenoyl,2-hexadecanoyl, 18:1(11Z)/16:0) [cytoplasm] → ADP [cytoplasm] + H+ [cytoplasm] + Phosphatidylglycerol (1-(11Z)-octadecenoyl,2-hexadecanoyl, 18:1(11Z)/16:0) [extracellular] + Phosphate [cytoplasm]. Aminophospholipid translocase (pg18111Z160), extracellular, encoded by maker_Scaffold_571-augustus-gene-0.82.
- ATP [cytoplasm] + H2O [cytoplasm] + Phosphatidylglycerol (1-(9Z)-octadecenoyl,2-hexadecanoyl, 18:1(9Z)/16:0) [cytoplasm] → ADP [cytoplasm] + H+ [cytoplasm] + Phosphatidylglycerol (1-(9Z)-octadecenoyl,2-hexadecanoyl, 18:1(9Z)/16:0) [extracellular] + Phosphate [cytoplasm]. Aminophospholipid translocase (pg1819Z160), extracellular, encoded by maker_Scaffold_571-augustus-gene-0.82.
- ATP [cytoplasm] + H2O [cytoplasm] + Phosphatidylglycerophosphate (1-(11Z)-octadecenoyl,2-hexadecanoyl, 18:1(11Z)/16:0) [cytoplasm] → ADP [cytoplasm] + H+ [cytoplasm] + Phosphatidylglycerophosphate (1-(11Z)-octadecenoyl,2-hexadecanoyl, 18:1(11Z)/16:0) [extracellular] + Phosphate [cytoplasm]. Aminophospholipid translocase (pgp18111Z160), extracellular, encoded by maker_Scaffold_571-augustus-gene-0.82.
- ATP [cytoplasm] + H2O [cytoplasm] + Phosphatidylglycerophosphate (1-(9Z)-octadecenoyl,2-hexadecanoyl, 18:1(9Z)/16:0) [cytoplasm] → ADP [cytoplasm] + H+ [cytoplasm] + Phosphatidylglycerophosphate (1-(9Z)-octadecenoyl,2-hexadecanoyl, 18:1(9Z)/16:0) [extracellular] + Phosphate [cytoplasm]. Aminophospholipid translocase (pgp1819Z160), extracellular, encoded by maker_Scaffold_571-augustus-gene-0.82.
- D-Ribose [extracellular] ⇌ D-Ribose [cytoplasm]. D-ribose transport via diffusion, no gene assigned.
- Sodium [extracellular] + Sulfate [extracellular] ⇌ Sodium [cytoplasm] + Sulfate [cytoplasm]. Sulfate:Na+ symporter, extracellular, encoded by genemark_Scaffold_458-abinit-gene-0.18.
- Tegafur [extracellular] ⇌ Tegafur [cytoplasm]. nucleobase transport, tegafur (extracellular), encoded by maker_Scaffold_5-augustus-gene-0.195.
- Thioguanine [extracellular] ⇌ Thioguanine [cytoplasm]. nucleobase transport, thioguanine (extracellular), encoded by maker_Scaffold_5-augustus-gene-0.195.
- Thiosulfate [extracellular] ⇌ Thiosulfate [cytoplasm]. Thiosulfate transport, extracellular, no gene assigned.
- H+ [extracellular] + Urate [extracellular] ⇌ H+ [cytoplasm] + Urate [cytoplasm]. Urate permease, encoded by maker_Scaffold_5-augustus-gene-0.195.
- Sodium [extracellular] + Urea [extracellular] ⇌ Sodium [cytoplasm] + Urea [cytoplasm]. Urea active transporter, extracellular, encoded by snap_masked_Scaffold_1283-abinit-gene-0.7.
- H+ [extracellular] + glc-A [extracellular] ⇌ alpha-D-glucose [cytoplasm] + H+ [cytoplasm]. The glucose/fructose:H+ symporter, STP13, encoded by maker_Scaffold_522-augustus-gene-0.35 or maker_Scaffold_128-snap-gene-0.153 or maker_Scaffold_872-augustus-gene-0.29 or maker_Scaffold_644-augustus-gene-0.82 or maker_Scaffold_479-augustus-gene-0.63 or maker_Scaffold_458-augustus-gene-0.106.
- trp-L [extracellular] ⇌ L-Tryptophan [cytoplasm]. L-tryptophan transport via diffusion, no gene assigned.
- gly [extracellular] ⇌ Glycine [cytoplasm]. glycine transport via diffusion, no gene assigned.

Subsystem: Transport, extracellular